A KEGG organism pathway
Organism: Streptococcus pneumoniae Taiwan19F-14 (serotype 19F) (Prokaryotes > Bacteria > Bacilli > Streptococcus)
The steps and any description are KEGG's general ones. This genome's genes are matched to them by orthology.

## Reaction sequence 1
1) GTP => 2,5-Diamino-6-(5-phospho-D-ribosylamino)pyrimidin-4(3H)-one. GTP + 4 H2O <=> Formate + 2,5-Diamino-6-(5-phospho-D-ribosylamino)pyrimidin-4(3H)-one + 2 Orthophosphate (R00425, EC 3.5.4.25). Catalysed by 3,4-dihydroxy 2-butanone 4-phosphate synthase / GTP cyclohydrolase II: SPT_0213.
2) 2,5-Diamino-6-(5-phospho-D-ribosylamino)pyrimidin-4(3H)-one => 5-Amino-6-(5'-phosphoribosylamino)uracil. 2,5-Diamino-6-(5-phospho-D-ribosylamino)pyrimidin-4(3H)-one + H2O <=> 5-Amino-6-(5'-phosphoribosylamino)uracil + Ammonia (R03459, EC 3.5.4.26). Catalysed by diaminohydroxyphosphoribosylaminopyrimidine deaminase / 5-amino-6-(5-phosphoribosylamino)uracil reductase: ribD (SPT_0215).
3) 5-Amino-6-(5'-phosphoribosylamino)uracil => 5-Amino-6-(5'-phospho-D-ribitylamino)uracil. 5-Amino-6-(5'-phospho-D-ribitylamino)uracil + NADP+ <=> 5-Amino-6-(5'-phosphoribosylamino)uracil + NADPH + H+ (R03458, EC 1.1.1.193). Catalysed by diaminohydroxyphosphoribosylaminopyrimidine deaminase / 5-amino-6-(5-phosphoribosylamino)uracil reductase: ribD.
4) 5-Amino-6-(5'-phospho-D-ribitylamino)uracil => 5-Amino-6-(1-D-ribitylamino)uracil. 5-Amino-6-(5'-phospho-D-ribitylamino)uracil + H2O <=> 5-Amino-6-(1-D-ribitylamino)uracil + Orthophosphate (R07280, EC 3.1.3.104). Catalysed by 5-amino-6-(5-phospho-D-ribitylamino)uracil phosphatase: SPT_0332.
5) New starting compound: D-Ribulose 5-phosphate => L-3,4-Dihydroxybutan-2-one 4-phosphate. D-Ribulose 5-phosphate <=> L-3,4-Dihydroxybutan-2-one 4-phosphate + Formate (R07281, EC 4.1.99.12). Catalysed by 3,4-dihydroxy 2-butanone 4-phosphate synthase / GTP cyclohydrolase II: SPT_0213.
6) 5-Amino-6-(1-D-ribitylamino)uracil + L-3,4-Dihydroxybutan-2-one 4-phosphate => 6,7-Dimethyl-8-(D-ribityl)lumazine. 5-Amino-6-(1-D-ribitylamino)uracil + L-3,4-Dihydroxybutan-2-one 4-phosphate <=> 6,7-Dimethyl-8-(D-ribityl)lumazine + 2 H2O + Orthophosphate (R04457, EC 2.5.1.78). Catalysed by 6,7-dimethyl-8-ribityllumazine synthase: ribH (SPT_0212).
7) 6,7-Dimethyl-8-(D-ribityl)lumazine => Riboflavin. 2 6,7-Dimethyl-8-(D-ribityl)lumazine <=> Riboflavin + 5-Amino-6-(1-D-ribitylamino)uracil (R00066, EC 2.5.1.9). Catalysed by riboflavin synthase: ribE (SPT_0214).
8) Riboflavin => FMN. ATP + Riboflavin <=> ADP + FMN (R00549, EC 2.7.1.26). Catalysed by riboflavin kinase / FMN adenylyltransferase: ribF (SPT_1156).
9) FMN => FAD. ATP + FMN <=> Diphosphate + FAD (R00161, EC 2.7.7.2). Catalysed by riboflavin kinase / FMN adenylyltransferase: ribF.

## Further reactions
  Dimethylallyl diphosphate => Dimethylallyl phosphate. Dimethylallyl diphosphate + H2O <=> Dimethylallyl phosphate + Orthophosphate (R12896, EC 3.6.1.-). Catalysed by ADP-ribose diphosphatase: SPT_1215.
  Prenol => Dimethylallyl phosphate. Prenol + ATP <=> Dimethylallyl phosphate + ADP (R12897, EC 2.7.1.-). Catalysed by hydroxyethylthiazole kinase: thiM (SPT_0733), SPT_0740.

Name of this pathway: Riboflavin metabolism - Streptococcus pneumoniae Taiwan19F-14 (serotype 19F)
KEGG pathway snt00740
Class: Metabolism > Metabolism of cofactors and vitamins

## Modules complete in this genome
  Riboflavin biosynthesis, plants and bacteria, GTP => riboflavin/FMN/FAD (M00125)
